TCA Cycle in Vibrio cholerae O1 biovar El Tor str. N16961
Subsystem of Vibrio_cholerae_O1_biovar_eltor_str._N16961_SEED_model (yw595/SEED), a genome-scale metabolic model of Vibrio cholerae O1 biovar El Tor str. N16961. It holds 15 reactions and 23 genes.

1. (S)-malate:NAD+ oxidoreductase (rxn00248), EC 1.1.1.299, 1.1.1.37
   NAD + L-Malate ⇌ NADH + Oxaloacetate + H+  (cytosol)
   Genes: peg.4030

2. Citrate oxaloacetate-lyase ((pro-3S)-CH2COO- -> acetyl-CoA) (rxn00256), EC 2.3.3.3
   H2O + Acetyl-CoA + Oxaloacetate → CoA + H+ + Citrate  (cytosol)
   Genes: peg.4371

3. citrate hydro-lyase (rxn00973), EC 4.2.1.3
   Citrate ⇌ Isocitrate  (cytosol)
   Genes: peg.595

4. Isocitrate:NADP+ oxidoreductase (decarboxylating) (rxn01387), EC 1.1.1.42
   NADP + Isocitrate ⇌ NADPH + H+ + Oxalosuccinate  (cytosol)
   Genes: peg.1127

5. Oxalosuccinate:NADP+ oxidoreductase (decarboxylating) (rxn00199), EC 1.1.1.42
   H+ + Oxalosuccinate → CO2 + 2-Oxoglutarate  (cytosol)
   Genes: peg.1127

6. 2-Oxoglutarate:Thiamin diphosphate 2-oxidoreductase(decarboxylating (rxn00441), EC 1.2.4.2
   2-Oxoglutarate + TPP + H+ → CO2 + 3-Carboxy-1-hydroxypropyl-ThPP  (cytosol)
   Genes: peg.2060

7. 3-Carboxy-1-hydroxypropyl-ThPP:lipoamde (rxn02376), EC 1.2.4.2
   Lipoamide + 3-Carboxy-1-hydroxypropyl-ThPP ⇌ TPP + S-Succinyldihydrolipoamide  (cytosol)
   Genes: peg.2060

8. succinyl-CoA:enzyme N6-(dihydrolipoyl)lysine S-succinyltransferase (rxn01872), EC 2.3.1.61
   Succinyl-CoA + Dihydrolipoamide ⇌ CoA + S-Succinyldihydrolipoamide  (cytosol)
   Genes: peg.2059

9. isocitrate hydro-lyase (rxn01388), EC 4.2.1.3
   Isocitrate ⇌ H2O + cis-Aconitate  (cytosol)
   Genes: peg.595

10. citrate hydro-lyase (rxn00974), EC 4.2.1.3
   Citrate ⇌ H2O + cis-Aconitate  (cytosol)
   Genes: peg.595

11. Citrate oxaloacetate-lyase ((pro-3S)-CH2COO- -->acetate) (rxn00265), EC 4.1.3.6
   Citrate ⇌ Acetate + Oxaloacetate  (cytosol)
   Genes: peg.788 and peg.789

12. (S)-Malate hydro-lyase (rxn00799), EC 4.2.1.2
   L-Malate ⇌ H2O + Fumarate  (cytosol)
   Genes: (peg.1290) or (peg.1554)

13. Succinate:(acceptor) oxidoreductase (rxn00288), EC 1.3.99.1
   FAD + Succinate ⇌ Fumarate + FADH2  (cytosol)
   Genes: (peg.2061 and peg.2062 and peg.2063 and peg.2064) or (peg.2625 and peg.2626 and peg.2627 and peg.4051)

14. Succinate:CoA ligase (ADP-forming) (rxn00285), EC 6.2.1.5
   ATP + CoA + Succinate ⇌ ADP + Phosphate + Succinyl-CoA  (cytosol)
   Genes: peg.2057 and peg.2058

15. Dihydrolipoamide:NAD+ oxidoreductase (rxn01241), EC 1.8.1.4
   NAD + Dihydrolipoamide ⇌ NADH + H+ + Lipoamide  (cytosol)
   Genes: (peg.1700) or (peg.2383) or (peg.2607)